# Cardiolipin Biosynthesis CL(16:1(9Z)/18:4(6Z,9Z,12Z,15Z)/14:0/14:0) (SMP0210395)

Organism: Homo sapiens
Category: Metabolite Pathway / Metabolic

## Description
Cardiolipin (CL) is an important component of the inner mitochondrial membrane where it constitutes about 20% of the total lipid composition. It is essential for the optimal function of numerous enzymes that are involved in mitochondrial energy metabolism (Wikipedia). Cardiolipin biosynthesis occurs mainly in the mitochondria, but there also exists an alternative synthesis route for CDP-diacylglycerol that takes place in the endoplasmic reticulum. This second route may supplement this pathway. All membrane-localized enzymes are coloured dark green in the image. First, dihydroxyacetone phosphate (or glycerone phosphate) from glycolysis is used by the cytosolic enzyme glycerol-3-phosphate dehydrogenase [NAD(+)] to synthesize sn-glycerol 3-phosphate. Second, the mitochondrial outer membrane enzyme glycerol-3-phosphate acyltransferase esterifies an acyl-group to the sn-1 position of sn-glycerol 3-phosphate to form 1-acyl-sn-glycerol 3-phosphate (lysophosphatidic acid or LPA). Third, the enzyme 1-acyl-sn-glycerol-3-phosphate acyltransferase converts LPA into phosphatidic acid (PA or 1,2-diacyl-sn-glycerol 3-phosphate) by esterifying an acyl-group to the sn-2 position of the glycerol backbone. PA is then transferred to the inner mitochondrial membrane to continue cardiolipin synthesis. Fourth, magnesium-dependent phosphatidate cytidylyltransferase catalyzes the conversion of PA into CDP-diacylglycerol. Fifth, CDP-diacylglycerol--glycerol-3-phosphate 3-phosphatidyltransferase synthesizes phosphatidylglycerophosphate (PGP). Sixth, phosphatidylglycerophosphatase and protein-tyrosine phosphatase dephosphorylates PGP to form phosphatidylglycerol (PG). Last, cardiolipin synthase catalyzes the synthesis of cardiolipin by transferring a phosphatidyl group from a second CDP-diacylglycerol to PG. It requires a divalent metal cation cofactor.

## Reactions among these elements
1. Dihydroxyacetone phosphate + NADH => Glycerol 3-phosphate + NAD; catalyst: Glycerol-3-phosphate dehydrogenase [NAD(+)], cytoplasmic (GPD1)
2. LysoPA(16:1(9Z)/0:0) + Stearidonoyl-CoA => Coenzyme A + PA(16:1(9Z)/18:4(6Z,9Z,12Z,15Z)); catalyst: 1-Acyl-sn-glycerol-3-phosphate acyltransferase epsilon

## Proteins
Glycerol-3-phosphate dehydrogenase [NAD(+)], cytoplasmic (GPD1, P21695); 1-Acyl-sn-glycerol-3-phosphate acyltransferase epsilon (AGPAT5, Q9NUQ2); Phosphatidate cytidylyltransferase 2 (CDS2, O95674); CDP-diacylglycerol--glycerol-3-phosphate 3-phosphatidyltransferase, mitochondrial (PGS1, Q32NB8); Phosphatidylglycerophosphatase and protein-tyrosine phosphatase 1 (PTPMT1, Q8WUK0); Cardiolipin synthase (CRLS1, Q9UJA2); Glycerol-3-phosphate acyltransferase

## Genes in the diagram
GPAM

## Metabolites
CDP-DG(14:0/14:0); Coenzyme A; Cytidine monophosphate; Cytidine triphosphate; Dihydroxyacetone phosphate; Glycerol 3-phosphate; Hydrogen Ion; LysoPA(16:1(9Z)/0:0); NAD; NADH; PA(16:1(9Z)/18:4(6Z,9Z,12Z,15Z)); PG(16:0/16:0); Phosphate; Pyrophosphate; Stearidonoyl-CoA; Water

## References
PMID 16678169, PMID 21173190, PMID 22409430, PMID 18238778, PMID 16460752, PMID 24549054, PMID 7772607, PMID 14702039, PMID 17974005